Lactobacillus paracasei strain B2 (Tjmoutinho/Lactobacillus), a genome-scale metabolic model of Lacticaseibacillus paracasei: subsystems with one or two reactions
The model file names no subsystems; reactions are grouped by the subsystem or pathway that their identifiers have in BiGG, VMH, KEGG or MetaCyc, so a group may be only a fragment of its pathway.

Biosynthesis of siderophore group nonribosomal peptides
1. Isochorismate pyruvate-hydrolase, EC 3.3.2.1
   H2O + Isochorismate → Pyruvate + 2,3-Dihydroxy-2,3-dihydrobenzoate  (cytosol)
   Genes: 1597_._135_._peg_._2740

Limonene and pinene degradation
1. trans-2-Methyl-5-isopropylhexa-2,5-dienal dehydrogenase, EC 1.2.1.-
   H2O + NAD + trans-2-Methyl-5-isopropylhexa-2,5-dienal ⇌ NADH + 2 H+ + trans-2-Methyl-5-isopropylhexa-2,5-dienoic acid  (cytosol)
   Genes: 1597_._135_._peg_._2379
2. cis-2-Methyl-5-isopropylhexa-2,5-dienal dehydrogenase, EC 1.2.1.-
   H2O + NAD + cis-2-Methyl-5-isopropylhexa-2,5-dienal ⇌ NADH + 2 H+ + cis-2-Methyl-5-isopropylhexa-2,5-dienoic acid  (cytosol)
   Genes: 1597_._135_._peg_._2379

S-adenosyl-L-methionine cycle I
1. S-ribosylhomocysteine lyase, EC 4.4.1.21
   S-Ribosylhomocysteine → Homocysteine + 4-5-dihydroxy-2-3-pentanedione  (cytosol)
   Genes: 1597_._135_._peg_._2070

superpathway of purines degradation in plants
1. Guanosine aminohydrolase, EC 3.5.4.15
   H2O + H+ + Guanosine ⇌ NH3 + Xanthosine  (cytosol)
   Genes: 1597_._135_._peg_._3076

glycerol-3-phosphate to cytochrome bo oxidase electron transfer
1. sn-glycerol 3-phosphate:ubiquinone-8 oxidoreductase, EC 1.1.5.3, 1.1.99.5
   Glycerol-3-phosphate + Ubiquinone-8 → Glycerone-phosphate + Ubiquinol-8  (cytosol)
   Genes: 1597_._135_._peg_._2366
2. anaerobic glycerol-3-phosphate dehydrogenase, EC 1.1.5.3, 1.1.99.5
   Glycerol-3-phosphate + 2-Demethylmenaquinone 8 ⇌ Glycerone-phosphate + 2-Demethylmenaquinol 8  (cytosol)
   Genes: 1597_._135_._peg_._2366

superpathway of (Kdo)2-lipid A biosynthesis
1. D-arabinose-5-phosphate aldose-ketose-isomerase, EC 5.3.1.13
   D-Arabinose5-phosphate ⇌ D-Ribulose5-phosphate  (cytosol)
   Genes: 1597_._135_._peg_._803

(aminomethyl)phosphonate degradation
1. diphosphate phosphohydrolase, EC 3.6.1.1
   H2O + PPi → 2 Phosphate + H+  (cytosol)
   Genes: 1597_._135_._peg_._2107 or 1597_._135_._peg_._3174

Phosphonate and phosphinate metabolism
1. CTP:ethanolamine-phosphate cytidylyltransferase, EC 2.7.7.14
   CTP + Ciliatine ⇌ PPi + H+ + CMPciliatine  (cytosol)
   Genes: 1597_._135_._peg_._214

2-deoxy-D-glucose 6-phosphate degradation
1. 2-deoxy-D-gluconate 3-dehydrogenase, EC 1.1.1.125
   NAD + 2-Deoxy-D-gluconate ⇌ NADH + H+ + 3-Dehydro-2-deoxy-D-gluconate  (cytosol)
   Genes: 1597_._135_._peg_._2115

pyruvate fermentation to opines
1. N-(D-1-carboxyethyl)-beta-alanine:NAD+ oxidoreductase (beta-alanine-forming), EC 1.5.1.26
   H2O + NAD + beta-Alanopine ⇌ NADH + Pyruvate + H+ + beta-Alanine  (cytosol)
   Genes: 1597_._135_._peg_._2325

Phenylalanine metabolism
1. acetaldehyde:NAD+ oxidoreductase (CoA-acetylating), EC 1.2.1.10
   NAD + CoA + Acetaldehyde ⇌ NADH + Acetyl-CoA + H+  (cytosol)
   Genes: 1597_._135_._peg_._954
2. L-Phenylalanine:2-oxoglutarate aminotransferase, EC 2.6.1.1, 2.6.1.5, 2.6.1.57
   2-Oxoglutarate + L-Phenylalanine ⇌ L-Glutamate + Phenylpyruvate  (cytosol)
   Genes: (1597_._135_._peg_._1969 or 1597_._135_._peg_._2171) or (1597_._135_._peg_._3074 or 1597_._135_._peg_._3084)

Fatty Acid Degradation
1. Acetyl-CoA:acetyl-CoA C-acetyltransferase, EC 2.3.1.9
   2 Acetyl-CoA ⇌ CoA + Acetoacetyl-CoA  (cytosol)
   Genes: (1597_._135_._peg_._111 or 1597_._135_._peg_._2305) or 1597_._135_._peg_._111
2. primary_alcohol:NAD+ oxidoreductase, EC 1.1.1.1, 1.1.1.71
   NAD + 1-Alcohol ⇌ NADH + H+ + RCHO  (cytosol)
   Genes: 1597_._135_._peg_._1856 or 1597_._135_._peg_._954

Steroid biosynthesis
1. rxn07312, EC 2.1.1.41
   S-Adenosyl-L-methionine + Cycloartenol ⇌ S-Adenosyl-homocysteine + H+ + 24-Methylenecycloartanol  (cytosol)
   Genes: 1597_._135_._peg_._2324
2. S-Adenosyl-L-methionine:zymosterol C-methyltransferase, EC 2.1.1.41
   S-Adenosyl-L-methionine + Zymosterol ⇌ S-Adenosyl-homocysteine + H+ + Fecosterol  (cytosol)
   Genes: 1597_._135_._peg_._2324

fructan biosynthesis
1. sucrose:sucrose 1'-beta-D-fructosyltransferase, EC 2.4.1.99
   2 Sucrose ⇌ D-Glucose + 1F-beta-D-Fructosylsucrose  (cytosol)
   Genes: 1597_._135_._peg_._2760 or 1597_._135_._peg_._92

glycerol degradation I
1. glycerol transport in/out via diffusion reversible
   Glycerol [cytosol] ⇌ Glycerol [extracellular]
   Genes: 1597_._135_._peg_._2365 or 1597_._135_._peg_._983

citrate lyase activation
1. ATP:3'-dephospho-CoA 5-triphosphoribosyltransferase, EC 2.4.2.52, 2.7.8.25
   ATP + Dephospho-CoA ⇌ Adenine + 2'-(5''-triphosphoribosyl)-3'-dephospho-CoA  (cytosol)
   Genes: 1597_._135_._peg_._2563

Clavulanic acid biosynthesis
1. rxn03762, EC 2.5.1.66
   L-Arginine + Glyceraldehyde3-phosphate ⇌ Phosphate + H+ + L-N2-(2-Carboxyethyl)arginine  (cytosol)
   Genes: 1597_._135_._peg_._3259

Synthesis and degradation of ketone bodies
1. acetyl-CoA:acetoacetyl-CoA C-acetyltransferase (thioester-hydrolysing, carboxymethyl-forming), EC 2.3.3.10, 4.1.3.5
   H2O + Acetyl-CoA + Acetoacetyl-CoA → CoA + H+ + HMG-CoA  (cytosol)
   Genes: 1597_._135_._peg_._113

Arachidonic acid metabolism
1. Glutathione: 15-HPETE oxidoreductase, EC 1.11.1.9
   2 GSH + 15(S)-HPETE ⇌ H2O + Oxidized glutathione + 15(S)-HETE  (cytosol)
   Genes: 1597_._135_._peg_._1158
2. Glutathione: 5-HPETE oxidoreductase, EC 1.11.1.9
   2 GSH + 5(S)-HPETE ⇌ H2O + Oxidized glutathione + 5-HETE  (cytosol)
   Genes: 1597_._135_._peg_._1158

Ether lipid metabolism
1. rxn07261, EC 2.7.8.1
   CMP + 2 H+ + Plasmenylethanolamine ⇌ CDPethanolamine + 1-Alkenyl-2-acylglycerol  (cytosol)
   Genes: 1597_._135_._peg_._2205
2. CDPethanolamine:1-alkyl-2-acylglycerol ethanolaminephosphotransferase, EC 2.7.8.1
   CDPethanolamine + 1-Alkyl-2-acylglycerol ⇌ CMP + 2 H+ + 1-Alkyl-2-acylglycerophosphoethanolamine  (cytosol)
   Genes: 1597_._135_._peg_._2205

Lipoic acid metabolism
1. ATP:lipoate adenylyltransferase, EC 2.7.7.63
   ATP + Lipoate ⇌ PPi + Lipoyl-AMP  (cytosol)
   Genes: 1597_._135_._peg_._3123

succinoglycan biosynthesis
1. UDP galactose:undecaprenyl-phosphate galactose phosphotransferase, EC 2.7.8.6
   UDP-galactose + Undecaprenylphosphate ⇌ UMP + alpha-D-Galactosyl-diphosphoundecaprenol  (cytosol)
   Genes: 1597_._135_._peg_._1480 or 1597_._135_._peg_._2343

Selenocompound metabolism
1. selenophosphate:L-seryl-tRNASec selenium transferase, EC 2.9.1.1
   H+ + Selenophosphate + L-Seryl-tRNA(Sec) ⇌ Phosphate + L-Selenocysteinyl-tRNA(Sec)  (cytosol)
   Genes: 1597_._135_._peg_._1247 or 1597_._135_._peg_._208

superoxide radicals degradation
1. Superoxide:superoxide oxidoreductase, EC 1.15.1.1
   2 H+ + 2 O2- → O2 + H2O2  (cytosol)
   Genes: 1597_._135_._peg_._370

Polycyclic aromatic hydrocarbon degradation
1. rxn03921, EC 1.2.1.-
   H2O + NAD + 1-Hydroxy-2-naphthaldehyde ⇌ NADH + 2 H+ + 1-Hydroxy-2-naphthoate  (cytosol)
   Genes: 1597_._135_._peg_._2379
2. 2-formylbenzoate:NAD+ oxidoreductase, EC 1.2.1.78
   H2O + NAD + o-Formylbenzoic acid ⇌ NADH + 2 H+ + Phthalate  (cytosol)
   Genes: 1597_._135_._peg_._2379

Lysine degradation
1. 6-Amino-2-oxohexanoate cyclation
   2-Oxo-6-aminocaproate → H2O + H+ + delta1-Piperideine-2-carboxylate  (cytosol)
2. N2-(D-1-carboxylethyl)-L-lysine:NADP+ oxidoreductase (L-lysine-forming), EC 1.5.1.16
   H2O + NADP + Lysopine ⇌ NADPH + Pyruvate + L-Lysine + H+  (cytosol)
   Genes: 1597_._135_._peg_._88

Flavone and flavonol biosynthesis
1. S-Adenosyl-L-methionine:5,7,4'-trihydroxyflavone 4'-O-methyltransferase, EC 2.1.1.75
   S-Adenosyl-L-methionine + Apigenin ⇌ S-Adenosyl-homocysteine + H+ + Acacetin  (cytosol)
   Genes: 1597_._135_._peg_._608

rubber biosynthesis
1. Farnesyl diphosphate:Isopentenyl diphosphate farnesyl cistransferase, EC 2.5.1.-
   Isopentenyldiphosphate + Farnesyldiphosphate → PPi + H+ + trans,trans,cis-Geranylgeranyl diphosphate  (cytosol)
   Genes: 1597_._135_._peg_._323

Nitrogen metabolism
1. nitrite:NADP+ oxidoreductase, EC 1.7.1.2, 1.7.1.3
   H2O + NADP + Nitrite ⇌ NADPH + H+ + Nitrate  (cytosol)
   Genes: 1597_._135_._peg_._1176

sophoraflavanone G biosynthesis
1. dimethylallyl-diphosphate:leachianone-G 2''-dimethylallyltransferase, EC 2.5.1.71
   DMAPP + Leachianone G ⇌ PPi + H+ + Sophoraflavanone G  (cytosol)
   Genes: 1597_._135_._peg_._247

glycerol degradation V
1. Phosphoenolpyruvate:glycerone phosphotransferase, EC 2.7.1.121
   Phosphoenolpyruvate + Glycerone ⇌ Pyruvate + Glycerone-phosphate  (cytosol)
   Genes: 1597_._135_._peg_._1632 or 1597_._135_._peg_._1632 or 1597_._135_._peg_._1631 or 1597_._135_._peg_._1630

heterolactic fermentation
1. rxn11040, EC 1.1.1.343, 1.1.1.44
   NAD + 6-Phospho-D-gluconate ⇌ NADH + CO2 + D-Ribulose5-phosphate  (cytosol)
   Genes: 1597_._135_._peg_._221 or 1597_._135_._peg_._2725 or 1597_._135_._peg_._3034

ATP biosynthesis
1. F(1)-ATPase, EC 3.6.3.14, 7.1.2.2
   ADP [cytosol] + Phosphate [cytosol] + 4 H+ [extracellular] ⇌ H2O [cytosol] + ATP [cytosol] + 3 H+ [cytosol]
   Genes: 1597_._135_._peg_._2568 and 1597_._135_._peg_._2569 and 1597_._135_._peg_._2570 and 1597_._135_._peg_._2571 and 1597_._135_._peg_._2572

D-Alanine metabolism
1. alanine racemase, EC 5.1.1.1
   L-Alanine ⇌ D-Alanine  (cytosol)
   Genes: 1597_._135_._peg_._3271 or 1597_._135_._peg_._3019
2. D-AlanineD-Alanine ligase (ADP-forming), EC 6.3.2.4
   ATP + 2 D-Alanine → ADP + Phosphate + H+ + Ala-Ala  (cytosol)

Lipopolysaccharide biosynthesis
1. CTP:3-deoxy-D-manno-octulosonate cytidylyltransferase, EC 2.7.7.38
   CTP + KDO → PPi + H+ + CMP-KDO  (cytosol)
   Genes: 1597_._135_._peg_._324

superpathway of methylglyoxal degradation
1. D-lactate dehydrogenase, EC 1.1.-.-, 1.1.2.4, 1.1.5.-
   D-Lactate + Ubiquinone-8 → Pyruvate + Ubiquinol-8  (cytosol)
   Genes: 1597_._135_._peg_._1970 or 1597_._135_._peg_._2923

dibenzothiophene desulfurization
1. 2'-hydroxybiphenyl-2-sulfinate sulfohydrolase, EC 3.13.1.3
   H2O + 2'-Hydroxybiphenyl-2-sulfinate ⇌ Sulfite + 2-Biphenylol  (cytosol)
   Genes: 1597_._135_._peg_._1252 or 1597_._135_._peg_._820

lactose degradation II
1. 3-Ketolactose galactohydrolase, EC 3.2.1.23
   H2O + 3-Ketolactose ⇌ beta-D-Glucose + 3-Keto-beta-D-galactose  (cytosol)
   Genes: 1597_._135_._peg_._2158

Carotenoid biosynthesis
1. violaxanthin-neoxanthin isomerase (epoxide-opening), EC 5.3.99.9
   Violaxanthin ⇌ Neoxanthin  (cytosol)
   Genes: 1597_._135_._peg_._1750 or 1597_._135_._peg_._637
2. violaxanthin-neoxanthin isomerase (epoxide-opening), EC 5.3.99.9
   9'-cis-Neoxanthin ⇌ 9-cis-Violaxanthin  (cytosol)
   Genes: 1597_._135_._peg_._1750 or 1597_._135_._peg_._637

Cyanoamino acid metabolism
1. (Z)-phenylacetaldehyde-oxime hydro-lyase, EC 4.99.1.7
   (Z)-Phenylacetaldehyde oxime ⇌ H2O + Benzyl cyanide  (cytosol)
   Genes: 1597_._135_._peg_._3271

ophiobolin F biosynthesis
1. geranylgeranyl-diphosphate:isopentenyl-diphosphate transtransferase, EC 2.5.1.81
   Isopentenyldiphosphate + Geranylgeranyl diphosphate → PPi + H+ + pendp  (cytosol)
   Genes: (1597_._135_._peg_._1801 or 1597_._135_._peg_._1802 or 1597_._135_._peg_._1942) or 1597_._135_._peg_._1941

Metabolism of xenobiotics by cytochrome P450
1. Trichloroethanol:NAD+ oxidoreductase, EC 1.1.1.1
   NADH + H+ + Chloral hydrate ⇌ H2O + NAD + Trichloroethanol  (cytosol)
   Genes: 1597_._135_._peg_._1856 or 1597_._135_._peg_._954

Glycosphingolipid biosynthesis - ganglio series
1. CMP-N-acetylneuraminate:alpha-N-acetylneuraminyl-2,3-beta-D-galactoside alpha-2,8-N-acetylneuraminyltransferase, EC 2.4.99.8
   CMP-N-acetylneuraminate + GM3 ⇌ CMP + H+ + GD3  (cytosol)
   Genes: 1597_._135_._peg_._268
2. D-Galactosyl-N-acetyl-D-galactosaminyl-(N-acetylneuraminyl)-D- galactosyl-D-glucosylceramide galactohydrolase, EC 3.2.1.23
   H2O + GM1 ⇌ Galactose + GM2  (cytosol)
   Genes: 1597_._135_._peg_._2158

Benzoate degradation
1. 4-Carboxymuconolactone carboxy-lyase, EC 4.1.1.44
   H+ + 4-Carboxymuconolactone → CO2 + 3-oxoadipate-enol-lactone  (cytosol)
   Genes: 1597_._135_._peg_._2621 or 1597_._135_._peg_._2622
2. 4-hydroxybenzoate,NADH:oxygen oxidoreductase (1-hydroxylating, decarboxylating), EC 1.14.13.64
   H2O + NAD + CO2 + Quinol → NADH + O2 + 2 H+ + 4-Hydroxybenzoate  (cytosol)

vicianin bioactivation
1. rxn02604, EC 3.2.1.119
   Mandelonitrile + Vicianose ⇌ H2O + (R)-Vicianin  (cytosol)
   Genes: 1597_._135_._peg_._2127

L-lysine biosynthesis V
1. rxn04658, EC 1.2.1.-
   NADPH + H+ + N2-Acetyl-L-aminoadipyl-delta-phosphate → NADP + Phosphate + N2-Acetyl-L-aminoadipate semialdehyde  (cytosol)
   Genes: 1597_._135_._peg_._2379

superpathway of cytosolic glycolysis (plants), pyruvate dehydrogenase and TCA cycle
1. 2-Oxoglutarate dehydrogenase complex, EC 1.2.1.M9, 1.2.4.2, 1.8.1.4
   NAD + CoA + 2-Oxoglutarate ⇌ NADH + CO2 + Succinyl-CoA  (cytosol)
   Genes: 1597_._135_._peg_._1618

Drug metabolism - other enzymes
1. 5-fluorouridine monophosphate:diphosphate phospho-alpha-D-ribosyl-transferase, EC 2.4.2.10
   PRPP + 5-FU ⇌ PPi + 5-Fluorouridine monophosphate  (cytosol)
   Genes: 1597_._135_._peg_._149
2. 5'-deoxy-5-fluorocytidine aminohydrolase, EC 3.5.4.5
   H2O + H+ + 5'-Deoxy-5-fluorocytidine ⇌ NH3 + Doxifluridine  (cytosol)
   Genes: 1597_._135_._peg_._265

C5-Branched dibasic acid metabolism
1. methyloxaloacetate carboxy-lyase (2-oxobutanoate-forming), EC 4.1.1.3
   CO2 + 2-Oxobutyrate ⇌ H+ + Methyloxaloacetate  (cytosol)
   Genes: 1597_._135_._peg_._3144
2. (3S)-citramalyl-CoA hydro-lyase (itaconyl-CoA-forming), EC 4.2.1.56
   L-Citramalyl-CoA ⇌ H2O + Itaconyl-CoA  (cytosol)
   Genes: 1597_._135_._peg_._843

Tyrosine metabolism
1. 4-Hydroxyphenylpyruvate:oxygen oxidoreductase (decarboxylating), EC 1.2.3.13
   O2 + 2 p-hydroxyphenylpyruvate ⇌ 2 CO2 + 2 4-Hydroxyphenylacetate  (cytosol)
   Genes: 1597_._135_._peg_._115 or 1597_._135_._peg_._1984
2. 3,4-Dihydroxyphenylethyleneglycol:NAD+ oxidoreductase, EC 1.1.1.1
   NAD + 3,4-Dihydroxyphenylethyleneglycol ⇌ NADH + H+ + 3,4-Dihydroxymandelaldehyde  (cytosol)
   Genes: 1597_._135_._peg_._1856 or 1597_._135_._peg_._954

sedoheptulose bisphosphate bypass
1. ATP:Sedoheptulose 7-phosphate 1-phosphotransferase, EC 2.7.1.11
   ATP + Sedoheptulose7-phosphate ⇌ ADP + H+ + Sedoheptulose 1,7-bisphosphate  (cytosol)
   Genes: 1597_._135_._peg_._2300 or 1597_._135_._peg_._2610

Polyketide sugar unit biosynthesis
1. dTDP-4-amino-4,6-dideoxy-D-glucose ammonia-lyase(dTDP-3-oxo-4,6-dideoxy-D-glucose-forming), EC 4.3.1.-
   dTDP-4-amino-4,6-dideoxy-D-glucose ⇌ NH3 + dTDP-3-oxo-4,6-dideoxy-D-glucose  (cytosol)
   Genes: 1597_._135_._peg_._1134

pentose phosphate pathway (oxidative branch) I
1. D-glucose-6-phosphate:NADP+ 1-oxidoreductase, EC 1.1.1.363, 1.1.1.49
   NADP + D-glucose-6-phosphate ⇌ NADPH + H+ + 6-phospho-D-glucono-1-5-lactone  (cytosol)
   Genes: 1597_._135_._peg_._956

2'-deoxymugineic acid phytosiderophore biosynthesis
1. S-adenosyl-L-methionine:S-adenosyl-L-methionine 3-amino-3-carboxypropyltransferase, EC 2.5.1.43
   3 S-Adenosyl-L-methionine ⇌ 4 H+ + 3 5-Methylthioadenosine + Nicotianamine  (cytosol)
   Genes: 1597_._135_._peg_._1452

superpathway of pentose and pentitol degradation
1. D-Arabinonate hydro-lyase, EC 4.2.1.5
   D-Arabinonate ⇌ H2O + 2-Dehydro-3-deoxy-D-xylonate  (cytosol)
   Genes: 1597_._135_._peg_._1635

superpathway of chorismate metabolism
1. 1,4-dihydroxy-2-naphthoate octaprenyltransferase, EC 2.5.1.74
   1-4-Dihydroxy-2-naphthoate + Farnesylfarnesylgeraniol → CO2 + PPi + 2-Demethylmenaquinol 8  (cytosol)
2. S-adenosylmethione:2-demthylmenaquinole methyltransferase (menaquinone 8), EC 2.1.1.163
   S-Adenosyl-L-methionine + 2-Demethylmenaquinol 8 → S-Adenosyl-homocysteine + H+ + Menaquinol 8  (cytosol)

poly(ribitol phosphate) wall teichoic acid biosynthesis I (B. subtilis)
1. UDP-N-acetyl-D-mannosamine:N-acetyl-beta-D-glucosaminyldiphosphoundecaprenol beta-1,4-N-acetylmannosaminyltransferase, EC 2.4.1.187
   UDP-N-acetyl-D-mannosamine + Undecaprenyl diphospho N-acetyl-glucosamine → UDP + N-Acetyl-beta-D-mannosaminyl-1,4-N-acetyl-D- glucosaminyldiphosphoundecaprenol  (cytosol)

enterobacterial common antigen biosynthesis
1. UDP-N-acetyl-D-glucosamine:undecaprenyl-phosphate N-acetyl-D-glucosamine phosphotransferase, EC 2.7.8.33
   UDP-N-acetylglucosamine + Undecaprenylphosphate → UMP + Undecaprenyl diphospho N-acetyl-glucosamine  (cytosol)